RNA polymerase - Bifidobacterium breve JCM 7019
KEGG pathway bbrc03020
Organism: Bifidobacterium breve JCM 7019 (Prokaryotes > Bacteria > Actinomycetota > Bifidobacterium)
Projected from a reference pathway through KEGG orthologs, so not all of it need apply to this organism.
Class: Genetic Information Processing > Transcription

Genes
* B7019_0452: DNA-directed RNA polymerase beta chain [K03043; EC 2.7.7.6]
* B7019_0453: DNA-directed RNA polymerase beta' chain [K03046; EC 2.7.7.6]
* B7019_1784: DNA-directed RNA polymerase alpha chain [K03040; EC 2.7.7.6]
* B7019_1586: DNA-directed RNA polymerase omega chain [K03060; EC 2.7.7.6]
